De Novo Triacylglycerol Biosynthesis TG(i-21:0/13:0/i-17:0) (SMP0103997, PW105037)

Organism: Mus musculus
Category: Metabolite Pathway / Metabolic
Propagated by homology from SMP0040789

Description
A triglyceride (TG, triacylglycerol, TAG, or triacylglyceride) is an ester derived from glycerol and three fatty acids. Triglycerides are the main constituents of body fat in humans and other animals, as well as vegetable fat. They are also present in the blood to enable the bidirectional transference of adipose fat and blood glucose from the liver, and are a major component of human skin oils (Wikipedia). De novo biosynthesis of triglycerides is also known as the phosphatidic acid pathway, and it is mainly associated with the liver and adipose tissue. All membrane-localized enzymes are coloured dark green in the image. First, dihydroxyacetone phosphate (or glycerone phosphate) from glycolysis is used by the cytosolic enzyme glycerol-3-phosphate dehydrogenase [NAD(+)] to synthesize sn-glycerol 3-phosphate. Second, the mitochondrial outer membrane enzyme glycerol-3-phosphate acyltransferase esterifies an acyl-group to the sn-1 position of sn-glycerol 3-phosphate to form 1-acyl-sn-glycerol 3-phosphate (lysophosphatidic acid or LPA). The next three steps are localized to the endoplasmic reticulum membrane. The enzyme 1-acyl-sn-glycerol-3-phosphate acyltransferase converts LPA into phosphatidic acid (1,2-diacyl-sn-glycerol 3-phosphate) by esterifying an acyl-group to the sn-2 position of the glycerol backbone. Next, magnesium-dependent phosphatidate phosphatase catalyzes the conversion of phosphatidic acid into diacylglycerol. Last, the enzyme diacylglycerol O-acyltransferase synthesizes triacylglycerol from diacylglycerol and a fatty acyl-CoA.

Steps
1. NADH + Dihydroxyacetone phosphate + Hydrogen Ion => NAD + Glycerol 3-phosphate; catalyst: Glycerol-3-phosphate dehydrogenase [NAD(+)], cytoplasmic (Gpd1)
2. Isoheneicosanoyl-CoA + Glycerol 3-phosphate => Coenzyme A + LPA(i-21:0/0:0); catalyst: Glycerol-3-phosphate acyltransferase 1, mitochondrial (Gpam)
3. Transport: LPA(i-21:0/0:0) [Mitochondrial Outer Membrane] => LPA(i-21:0/0:0) [Endoplasmic Reticulum Membrane]
4. LPA(i-21:0/0:0) + Tridecanoyl-CoA => Coenzyme A + PA(i-21:0/13:0); catalyst: 1-acyl-sn-glycerol-3-phosphate acyltransferase beta (Agpat2)
5. Water + PA(i-21:0/13:0) => DG(i-21:0/13:0/0:0) + Phosphate; catalyst: Phosphatidate phosphatase LPIN1 (Lpin1)
6. DG(i-21:0/13:0/0:0) + Isoheptadecanoyl-CoA => Coenzyme A + TG(i-21:0/13:0/i-17:0); catalyst: Diacylglycerol O-acyltransferase 1 (Dgat1)

Linked pathways
Glycolysis via Dihydroxyacetone phosphate

Proteins
Diacylglycerol O-acyltransferase 1 (Dgat1, Q9Z2A7); Glycerol-3-phosphate acyltransferase 1, mitochondrial (Gpam, Q61586); Phosphatidate phosphatase LPIN1 (Lpin1, Q91ZP3); 1-acyl-sn-glycerol-3-phosphate acyltransferase beta (Agpat2, Q8K3K7); Glycerol-3-phosphate dehydrogenase [NAD(+)], cytoplasmic (Gpd1, P13707)

Metabolites
Coenzyme A; DG(i-21:0/13:0/0:0); Dihydroxyacetone phosphate; Glycerol 3-phosphate; Hydrogen Ion; Isoheneicosanoyl-CoA; Isoheptadecanoyl-CoA; LPA(i-21:0/0:0); NAD; NADH; PA(i-21:0/13:0); Phosphate; TG(i-21:0/13:0/i-17:0); Tridecanoyl-CoA; Water

References
PMID 8944226, PMID 3027100, PMID 3755721, PMID 3015943, PMID 11792863, PMID 11138012, PMID 16141072